One subsystem of USDA110_model (diCenzo-Lab/011_2023_Soybean_FBA), a genome-scale metabolic model of an organism or community that the file does not name: 7 reactions and 3 genes.

1. ATP:6-deoxy-L-galactose 1-phosphotransferase, EC 2.7.1.52
   ATP + L-Fucose <=> H+ + ADP + L-Fucose 1-phosphate  (cytoplasm)

2. GTP:beta-L-fucose-1-phosphate guanylyltransferase, EC 2.7.7.30
   H+ + GTP + L-Fucose 1-phosphate <=> Diphosphate + GDP-L-fucose  (cytoplasm)

3. alpha-D-Glucose aldose-ketose-isomerase, EC 5.3.1.5
   alpha-D-Glucose <=> D-Fructose  (cytoplasm)
   Genes: blr1120

4. ATP:D-fructose 6-phosphotransferase, EC 2.7.1.4
   ATP + D-Fructose => ADP + beta-D-Fructose 6-phosphat  (cytoplasm)
   Genes: blr3227

5. ATP:protein-L-histidine N(pi)-phosphotransferase, EC 2.7.13.1
   ATP + Protein histidine => H+ + ADP + Protein N(pi)-phospho-L-histidine  (cytoplasm)

6. Protein-N(pai)-phosphohistidine:sugar N(pai)-phosphotransferase, EC 2.7.1.69
   Protein N(pi)-phospho-L-histidine + D-Mannose <=> Protein histidine + D-Mannose 6-phosphate  (cytoplasm)

7. D-Mannose 6-phosphate 1,6-phosphomutase, EC 5.4.2.8
   D-Mannose 6-phosphate <=> D-Mannose 1-phosphate  (cytoplasm)
   Genes: bll8126

Genes: blr3227, bll8126, blr1120

Subsystem: bja00051